# Biosynthesis of nucleotide sugars - Mycobacterium tuberculosis variant bovis BCG Korea 1168P
KEGG pathway mbk01250
Organism: Mycobacterium tuberculosis variant bovis BCG Korea 1168P (Prokaryotes > Bacteria > Actinomycetota > Mycobacterium)
The steps and any description are KEGG's general ones. This genome's genes are matched to them by orthology.
Only part of this genome's gene assignments is listed here.
Class: Pathway map

UDP-MurNAc biosynthesis, Fru-6P => UDP-MurNAc (module M00995, complete in this genome)
1. D-Fructose 6-phosphate => D-Glucosamine 6-phosphate. L-Glutamine + D-Fructose 6-phosphate <=> L-Glutamate + D-Glucosamine 6-phosphate (R00768, EC 2.6.1.16). Catalysed by glutamine---fructose-6-phosphate transaminase (isomerizing): K60_035730.
2. D-Glucosamine 6-phosphate => alpha-D-Glucosamine 1-phosphate. alpha-D-Glucosamine 1-phosphate <=> D-Glucosamine 6-phosphate (R02060, EC 5.4.2.10). Catalysed by phosphoglucosamine mutase: K60_035780.
3. alpha-D-Glucosamine 1-phosphate => N-Acetyl-alpha-D-glucosamine 1-phosphate. Acetyl-CoA + alpha-D-Glucosamine 1-phosphate <=> CoA + N-Acetyl-alpha-D-glucosamine 1-phosphate (R05332, EC 2.3.1.157). Catalysed by bifunctional UDP-N-acetylglucosamine pyrophosphorylase / glucosamine-1-phosphate N-acetyltransferase: K60_010900.
4. N-Acetyl-alpha-D-glucosamine 1-phosphate => UDP-N-acetyl-alpha-D-glucosamine. UTP + N-Acetyl-alpha-D-glucosamine 1-phosphate <=> Diphosphate + UDP-N-acetyl-alpha-D-glucosamine (R00416, EC 2.7.7.23). Catalysed by bifunctional UDP-N-acetylglucosamine pyrophosphorylase / glucosamine-1-phosphate N-acetyltransferase: K60_010900.
5. UDP-N-acetyl-alpha-D-glucosamine => UDP-N-acetyl-3-(1-carboxyvinyl)-D-glucosamine. Phosphoenolpyruvate + UDP-N-acetyl-alpha-D-glucosamine <=> UDP-N-acetyl-3-(1-carboxyvinyl)-D-glucosamine + Orthophosphate (R00660, EC 2.5.1.7). Catalysed by UDP-N-acetylglucosamine 1-carboxyvinyltransferase: K60_014120.
6. UDP-N-acetyl-3-(1-carboxyvinyl)-D-glucosamine => UDP-N-acetylmuramate. UDP-N-acetylmuramate + NAD+ <=> UDP-N-acetyl-3-(1-carboxyvinyl)-D-glucosamine + NADH + H+ (R03191, EC 1.3.1.98). Catalysed by UDP-N-acetylmuramate dehydrogenase: K60_005090. Alternatively: UDP-N-acetylmuramate + NADP+ <=> UDP-N-acetyl-3-(1-carboxyvinyl)-D-glucosamine + NADPH + H+ (R03192, EC 1.3.1.98). Catalysed by UDP-N-acetylmuramate dehydrogenase: K60_005090.

UDP-Glc biosynthesis, Glc => UDP-Glc (module M00549, complete in this genome)
1. alpha-D-Glucose => alpha-D-Glucose 6-phosphate. ATP + alpha-D-Glucose <=> ADP + alpha-D-Glucose 6-phosphate (R01786, EC 2.7.1.2). Catalysed by glucokinase: K60_006920. Alternatively: Polyphosphate + alpha-D-Glucose <=> Polyphosphate + alpha-D-Glucose 6-phosphate (R02189, EC 2.7.1.63). Catalysed by polyphosphate glucokinase: K60_027940.
2. alpha-D-Glucose 6-phosphate => D-Glucose 1-phosphate. D-Glucose 1-phosphate <=> alpha-D-Glucose 6-phosphate (R00959, EC 5.4.2.2). Catalysed by phosphoglucomutase: K60_031840.
3. D-Glucose 1-phosphate => UDP-glucose. UTP + D-Glucose 1-phosphate <=> Diphosphate + UDP-glucose (R00289, EC 2.7.7.9). Catalysed by UTP--glucose-1-phosphate uridylyltransferase: K60_010630.

dTDP-L-Rha biosynthesis, Glc-1P => dTDP-L-Rha (module M00793, complete in this genome)
1. D-Glucose 1-phosphate => dTDP-glucose. dTTP + D-Glucose 1-phosphate <=> Diphosphate + dTDP-glucose (R02328, EC 2.7.7.24). Catalysed by glucose-1-phosphate thymidylyltransferase: K60_003540.
2. dTDP-glucose => dTDP-4-oxo-6-deoxy-D-glucose. dTDP-glucose <=> dTDP-4-oxo-6-deoxy-D-glucose + H2O (R06513, EC 4.2.1.46). Catalysed by dTDP-glucose 4,6-dehydratase: K60_036000, K60_039260.
3. dTDP-4-oxo-6-deoxy-D-glucose <=> dTDP-4-dehydro-beta-L-rhamnose (R06514, EC 5.1.3.13). Catalysed by dTDP-4-dehydrorhamnose 3,5-epimerase: K60_036010.
4. dTDP-4-dehydro-beta-L-rhamnose => dTDP-L-rhamnose. dTDP-L-rhamnose + NADP+ <=> dTDP-4-dehydro-beta-L-rhamnose + NADPH + H+ (R02777, EC 1.1.1.133). Catalysed by dTDP-4-dehydrorhamnose reductase: K60_033960.

GDP-Man biosynthesis, Fru-6P => GDP-Man (module M01000, complete in this genome)
1. D-Fructose 6-phosphate <=> D-Mannose 6-phosphate. D-Mannose 6-phosphate <=> D-Fructose 6-phosphate (R00772, EC 5.3.1.8). Catalysed by mannose-6-phosphate isomerase: K60_033840.
2. D-Mannose 6-phosphate <=> D-Mannose 1-phosphate (R01818, EC 5.4.2.8). Catalysed by phosphomannomutase: K60_033860, K60_034380.
3. D-Mannose 1-phosphate => GDP-mannose. GTP + D-Mannose 1-phosphate <=> Diphosphate + GDP-mannose (R00885, EC 2.7.7.13). Catalysed by mannose-1-phosphate guanylyltransferase: K60_033940.

UDP-Gal biosynthesis, Gal => UDP-Gal (module M00554, complete in this genome)
1. alpha-D-Galactose => alpha-D-Galactose 1-phosphate. ATP + alpha-D-Galactose <=> ADP + alpha-D-Galactose 1-phosphate (R01092, EC 2.7.1.6). Catalysed by galactokinase: K60_006590.
2. alpha-D-Galactose 1-phosphate => UDP-alpha-D-galactose. UDP-glucose + alpha-D-Galactose 1-phosphate <=> D-Glucose 1-phosphate + UDP-alpha-D-galactose (R00955, EC 2.7.7.12). Catalysed by UDPglucose--hexose-1-phosphate uridylyltransferase: K60_006580.

UDP-Galf biosynthesis, UDP-Glc => UDP-Galf (module M01004, complete in this genome)
1. UDP-glucose <=> UDP-alpha-D-galactose (R00291, EC 5.1.3.2). Catalysed by UDP-glucose 4-epimerase: K60_005310, K60_037660.
2. UDP-alpha-D-galactose <=> UDP-alpha-D-galactofuranose (R00505, EC 5.4.99.9). Catalysed by UDP-galactopyranose mutase: K60_039510.

GDP-DDmanHep biosynthesis, sedoheptulose-7P => GDP-DDmanHep (module M01028, partly present)
1. Sedoheptulose 7-phosphate <=> D-glycero-alpha-D-manno-Heptose 7-phosphate (R09769, EC 5.3.1.28). Catalysed by D-sedoheptulose 7-phosphate isomerase: K60_001260.
2. D-glycero-alpha-D-manno-Heptose 7-phosphate => D-glycero-alpha-D-manno-Heptose 1,7-bisphosphate. D-glycero-alpha-D-manno-Heptose 7-phosphate + ATP <=> D-glycero-alpha-D-manno-Heptose 1,7-bisphosphate + ADP (R09770, EC 2.7.1.168). Catalysed by D-glycero-alpha-D-manno-heptose-7-phosphate kinase: K60_001280.
3. D-glycero-alpha-D-manno-Heptose 1,7-bisphosphate => D-glycero-alpha-D-manno-Heptose 1-phosphate. D-glycero-alpha-D-manno-Heptose 1,7-bisphosphate + H2O <=> D-glycero-alpha-D-manno-Heptose 1-phosphate + Orthophosphate (R09771, EC 3.1.3.83). Catalysed by D-glycero-D-manno-heptose 1,7-bisphosphate phosphatase: K60_001270.
4. D-glycero-alpha-D-manno-Heptose 1-phosphate => GDP-D-glycero-alpha-D-manno-heptose. Reaction R09772.

GDP-D-Rha biosynthesis, GDP-Man => GDP-D-Rha (module M01018, partly present)
1. GDP-mannose => GDP-4-dehydro-6-deoxy-D-mannose. Reaction R00888.
2. GDP-4-dehydro-6-deoxy-D-mannose => GDP-6-deoxy-D-mannose. GDP-6-deoxy-D-mannose + NAD+ <=> GDP-4-dehydro-6-deoxy-D-mannose + NADH + H+ (R03397, EC 1.1.1.281). Catalysed by GDP-4-dehydro-6-deoxy-D-mannose reductase: K60_001250. Alternatively: GDP-6-deoxy-D-mannose + NADP+ <=> GDP-4-dehydro-6-deoxy-D-mannose + NADPH + H+ (R03399, EC 1.1.1.281). Catalysed by GDP-4-dehydro-6-deoxy-D-mannose reductase: K60_001250.

Further reactions
  Sedoheptulose 7-phosphate <=> D-glycero-beta-D-manno-Heptose 7-phosphate (R05645, EC 5.3.1.28). Catalysed by D-sedoheptulose 7-phosphate isomerase: K60_001260.
  D-glycero-beta-D-manno-Heptose 1,7-bisphosphate => D-glycero-beta-D-manno-Heptose 1-phosphate. D-glycero-beta-D-manno-Heptose 1,7-bisphosphate + H2O <=> D-glycero-beta-D-manno-Heptose 1-phosphate + Orthophosphate (R05647, EC 3.1.3.82). Catalysed by D-glycero-D-manno-heptose 1,7-bisphosphate phosphatase: K60_001270.
  dTDP-4-oxo-6-deoxy-D-glucose => dTDP-4-amino-4,6-dideoxy-D-galactose. dTDP-4-amino-4,6-dideoxy-D-galactose + 2-Oxoglutarate <=> dTDP-4-oxo-6-deoxy-D-glucose + L-Glutamate (R04438, EC 2.6.1.59). Catalysed by dTDP-4-amino-4,6-dideoxygalactose transaminase: K60_016130.
  UDP-glucose => UDP-glucuronate. UDP-glucose + H2O + 2 NAD+ <=> UDP-glucuronate + 2 NADH + 2 H+ (R00286, EC 1.1.1.22). Catalysed by UDPglucose 6-dehydrogenase: K60_003430.
  D-Glucose 1-phosphate => ADP-glucose. ATP + D-Glucose 1-phosphate <=> Diphosphate + ADP-glucose (R00948, EC 2.7.7.27). Catalysed by glucose-1-phosphate adenylyltransferase: K60_013030.
  dTDP-6-deoxy-beta-L-talose <=> dTDP-L-rhamnose (R10279, EC 5.1.3.25). Catalysed by dTDP-L-rhamnose 4-epimerase: K60_005690.
  alpha-D-Glucose 6-phosphate <=> D-Fructose 6-phosphate (R13199, EC 5.3.1.9). Catalysed by glucose-6-phosphate isomerase: K60_010130.
  UDP-L-arabinose <=> UDP-L-arabinofuranose (R09009, EC 5.4.99.9). Catalysed by UDP-galactopyranose mutase: K60_039510.

Modules complete in this genome
  UDP-Glc biosynthesis, Glc => UDP-Glc (M00549)
  UDP-Gal biosynthesis, Gal => UDP-Gal (M00554)
  dTDP-L-Rha biosynthesis, Glc-1P => dTDP-L-Rha (M00793)
  UDP-GlcNAc biosynthesis, prokaryotes, Fru-6P => UDP-GlcNAc (M00909)
  UDP-MurNAc biosynthesis, Fru-6P => UDP-MurNAc (M00995)
  UDP-Galf biosynthesis, UDP-Glc => UDP-Galf (M01004)
  GDP-Man biosynthesis, Fru-6P => GDP-Man (M01000)
